Pathway: Toluene degradation - Sinorhizobium meliloti SM11
KEGG pathway smx00623
Organism: Sinorhizobium meliloti SM11 (Prokaryotes > Bacteria > Alphaproteobacteria > Sinorhizobium)
Derived from the reference map by orthology, which does not show that the pathway is active here.
Class: Metabolism > Xenobiotics biodegradation and metabolism

Reactions
3-Chloro-2-methyldienelactone => 3-Chloro-2-methylmaleylacetate. 3-Chloro-2-methyldienelactone + H2O <=> 3-Chloro-2-methylmaleylacetate (R09220, EC 3.1.1.45). Catalysed by carboxymethylenebutenolidase: dlhH (SM11_chr0416).
2-Chloro-5-methyl-cis-dienelactone => 2-Chloro-5-methylmaleylacetate. 2-Chloro-5-methyl-cis-dienelactone + H2O <=> 2-Chloro-5-methylmaleylacetate (R09222, EC 3.1.1.45). Catalysed by carboxymethylenebutenolidase: dlhH.
